One subsystem of SRR9222089.asm1 (Gibbons-Lab/2021_microbiome_course_data), a genome-scale metabolic model of an organism or community that the file does not name: 3 reactions and 7 genes.
The model file names no subsystems; reactions are grouped by the subsystem or pathway that their identifiers have in BiGG, VMH, KEGG or MetaCyc, so a group may be only a fragment of its pathway.

1. Alcohol dehydrogenase  glycerol  NADP, EC 1.1.1.2, 1.1.1.21, 1.1.1.372, 1.1.1.72
   D-Glyceraldehyde + H+ + NADPH <-> Glycerol + NADP+  (cytosol)
   Genes: k141_349_100 or k141_402_64 or k141_418_56

2. Dihydroxyacetone kinase, EC 2.7.1.29
   ATP + Dihydroxyacetone -> ADP + Dihydroxyacetone phosphate + H+  (cytosol)
   Genes: k141_349_164 or k141_349_165

3. D-Glyceraldehyde dehydrogenase, EC 1.2.1.3
   D-Glyceraldehyde + H2O + NAD+ -> (R)-Glycerate + 2 H+ + NADH  (cytosol)
   Genes: k141_350_187 or k141_578_84

Genes: k141_349_100, k141_402_64, k141_418_56, k141_349_164, k141_349_165, k141_350_187, k141_578_84

Subsystem: Glycerolipid metabolism